Model Exported from COBRA Toolbox (emilpaulitz/PCM): MetaCyc:glycolysis II (from fructose 6-phosphate)
Organism: Arabidopsis thaliana
10 reactions and 22 genes.

reaction | equation | compartment | EC | gene rule | PMID
R00658: 2-phospho-D-glycerate hydro-lyase (phosphoenolpyruvate-forming) | 2-Phosphoglycerate <-> H2O, water + Phosphoenolpyruvate | chloroplast | 4.2.1.11 | EPI10_003659 | -
R00762: D-Fructose-1,6-bisphosphate 1-phosphohydrolase | H2O, water + Fructose 1,6-bisphosphate -> Orthophosphate + 2 H+, proton + D-Fructose 6-phosphate | chloroplast | 3.1.3.11 | EPI10_008117 or EPI10_022427 or lcl_SMMG02000005.1_prot_KAA3471911.1_4368 | -
R00756: ATP:D-fructose-6-phosphate 1-phosphotransferase | Adenosine 5-triphosphate + H+, proton + D-Fructose 6-phosphate -> Adenosine 5-diphosphate + Fructose 1,6-bisphosphate | chloroplast | 2.7.1.11 | EPI10_011133 or EPI10_012815 or lcl_SMMG02000010.1_prot_KAA3458170.1_1431 or lcl_SMMG02000011.1_prot_KAA3457363.1_273 | -
R01512: ATP:3-phospho-D-glycerate 1-phosphotransferase | Adenosine 5-triphosphate + 3-Phosphoglycerate <-> Adenosine 5-diphosphate + 3-Phospho-D-glyceroyl phosphate | chloroplast | 2.7.2.3 | EPI10_002293 or lcl_SMMG02000007.1_prot_KAA3467268.1_894 or lcl_SMMG02000007.1_prot_KAA3467269.1_893 | -
PyrK_h: Pyr kinase | Adenosine 5-diphosphate + Phosphoenolpyruvate + H+, proton -> Adenosine 5-triphosphate + Pyruvate | chloroplast | 2.7.1.40 | (PKp3 and PKP-ALPHA) or (PKP-ALPHA and PKP-BETA1) | -
R00199: ATP:pyruvate,water phosphotransferase | H2O, water + Adenosine 5-triphosphate + Pyruvate -> Orthophosphate + Adenosine 5-monophosphate + Phosphoenolpyruvate + 2 H+, proton | chloroplast | 2.7.9.2 | GRMZM2G412611_T01.CDS | -
R01061: D-glyceraldehyde-3-phosphate:NAD+ oxidoreductase (phosphorylating) | NAD+ + Orthophosphate + Glyceraldehyde 3-phosphate <-> NADH + H+, proton + 3-Phospho-D-glyceroyl phosphate | chloroplast | 1.2.1.12, 1.2.1.59 | lcl_SMMG02000005.1_prot_KAA3476108.1_3989 | -
R01068: D-fructose-1,6-bisphosphate D-glyceraldehyde-3-phosphate-lyase (glycerone-phosphate-forming) | Fructose 1,6-bisphosphate <-> 4 H+, proton + Dihydroxyacetone phosphate + Glyceraldehyde 3-phosphate | chloroplast | 4.1.2.13 | EPI10_009288 or EPI10_027717 or lcl_SMMG02000009.1_prot_KAA3461116.1_1588 or lcl_SMMG02000013.1_prot_KAA3453229.1_368 | -
R01015: D-glyceraldehyde-3-phosphate aldose-ketose-isomerase | Glyceraldehyde 3-phosphate <-> Dihydroxyacetone phosphate | chloroplast | 5.3.1.1 | EPI10_000791 or lcl_SMMG02000007.1_prot_KAA3465645.1_2533 | -
R01518: D-phosphoglycerate 2,3-phosphomutase | 2-Phosphoglycerate <-> 3-Phosphoglycerate | chloroplast | 5.4.2.11, 5.4.2.12 | - | -